Pathway: O-Antigen nucleotide sugar biosynthesis - Xanthomonas campestris pv. campestris B100
KEGG pathway xca00541
Organism: Xanthomonas campestris pv. campestris B100 (Prokaryotes > Bacteria > other Gammaproteobacteria > Xanthomonas)
Genes are placed on KEGG's reference pathway by orthology. The organism may not use every step.
Class: Metabolism > Glycan biosynthesis and metabolism

## dTDP-L-Rha biosynthesis, Glc-1P => dTDP-L-Rha (module M00793, complete in this genome)
(1) D-Glucose 1-phosphate => dTDP-glucose. dTTP + D-Glucose 1-phosphate <=> Diphosphate + dTDP-glucose (R02328, EC 2.7.7.24). Catalysed by glucose-1-phosphate thymidylyltransferase: rmlA (xcc-b100_3733).
(2) dTDP-glucose => dTDP-4-oxo-6-deoxy-D-glucose. dTDP-glucose <=> dTDP-4-oxo-6-deoxy-D-glucose + H2O (R06513, EC 4.2.1.46). Catalysed by dTDP-glucose 4,6-dehydratase: rmlB (xcc-b100_3734).
(3) dTDP-4-oxo-6-deoxy-D-glucose <=> dTDP-4-dehydro-beta-L-rhamnose (R06514, EC 5.1.3.13). Catalysed by dTDP-4-dehydrorhamnose 3,5-epimerase: xcc-b100_2313, rmlC (xcc-b100_3732).
(4) dTDP-4-dehydro-beta-L-rhamnose => dTDP-L-rhamnose. dTDP-L-rhamnose + NADP+ <=> dTDP-4-dehydro-beta-L-rhamnose + NADPH + H+ (R02777, EC 1.1.1.133). Catalysed by dTDP-4-dehydrorhamnose reductase: rmlD (xcc-b100_3731).

## GDP-6-deoxy-Tal biosynthesis, GDP-Man => GDP-6-deoxy-Tal (module M01019, complete in this genome)
(1) GDP-mannose => GDP-4-dehydro-6-deoxy-D-mannose. GDP-mannose <=> GDP-4-dehydro-6-deoxy-D-mannose + H2O (R00888, EC 4.2.1.47). Catalysed by GDPmannose 4,6-dehydratase: gmd (xcc-b100_3744).
(2) GDP-4-dehydro-6-deoxy-D-mannose => GDP-6-deoxy-D-talose. GDP-6-deoxy-D-talose + NAD+ <=> GDP-4-dehydro-6-deoxy-D-mannose + NADH + H+ (R03396, EC 1.1.1.135). Catalysed by GDP-6-deoxy-D-talose 4-dehydrogenase: rmd (xcc-b100_3743). Alternatively: GDP-6-deoxy-D-talose + NADP+ <=> GDP-4-dehydro-6-deoxy-D-mannose + NADPH + H+ (R03398, EC 1.1.1.135). Catalysed by GDP-6-deoxy-D-talose 4-dehydrogenase: rmd.

## UDP-GalNAcA biosynthesis, UDP-GlcNAc => UDP-GalNAcA (module M01036, partly present)
(1) UDP-N-acetyl-alpha-D-glucosamine => UDP-N-acetyl-2-amino-2-deoxy-D-glucuronate. UDP-N-acetyl-alpha-D-glucosamine + 2 NAD+ + H2O <=> UDP-N-acetyl-2-amino-2-deoxy-D-glucuronate + 2 NADH + 2 H+ (R00421, EC 1.1.1.136). Catalysed by UDP-N-acetyl-D-glucosamine/UDP-N-acetyl-D-galactosamine dehydrogenase: xcc-b100_2391.
(2) UDP-N-acetyl-2-amino-2-deoxy-D-glucuronate <=> UDP-N-acetyl-D-galactosaminuronic acid. Reaction R08706. No gene is listed for this step.
(3) From the substrate of step 1: UDP-N-acetyl-alpha-D-glucosamine => UDP-N-acetyl-D-galactosamine. Reaction R00418. No gene is listed for this step.
(4) UDP-N-acetyl-D-galactosamine => UDP-N-acetyl-D-galactosaminuronic acid. UDP-N-acetyl-D-galactosamine + 2 NAD+ + H2O <=> UDP-N-acetyl-D-galactosaminuronic acid + 2 NADH + 2 H+ (R06894, EC 1.1.1.-). Catalysed by UDP-N-acetyl-D-glucosamine/UDP-N-acetyl-D-galactosamine dehydrogenase: xcc-b100_2391.

## Further reactions
- UDP-glucose => UDP-glucuronate. UDP-glucose + H2O + 2 NAD+ <=> UDP-glucuronate + 2 NADH + 2 H+ (R00286, EC 1.1.1.22). Catalysed by UDPglucose 6-dehydrogenase: ugd (xcc-b100_2769).
- D-Glucose 1-phosphate <=> CDP-glucose. CTP + D-Glucose 1-phosphate <=> Diphosphate + CDP-glucose (R00956, EC 2.7.7.33). Catalysed by glucose-1-phosphate cytidylyltransferase: xcc-b100_2315.
- D-Mannose 1-phosphate <=> GDP-mannose. GTP + D-Mannose 1-phosphate <=> Diphosphate + GDP-mannose (R00885, EC 2.7.7.13). Catalysed by mannose-1-phosphate guanylyltransferase / mannose-6-phosphate isomerase: xanB (xcc-b100_3730).
- D-Glucose 1-phosphate <=> UDP-glucose. UTP + D-Glucose 1-phosphate <=> Diphosphate + UDP-glucose (R00289, EC 2.7.7.9). Catalysed by UTP--glucose-1-phosphate uridylyltransferase: galU (xcc-b100_1992).
- N-Acetyl-alpha-D-glucosamine 1-phosphate => UDP-N-acetyl-alpha-D-glucosamine. UTP + N-Acetyl-alpha-D-glucosamine 1-phosphate <=> Diphosphate + UDP-N-acetyl-alpha-D-glucosamine (R00416, EC 2.7.7.23). Catalysed by bifunctional UDP-N-acetylglucosamine pyrophosphorylase / glucosamine-1-phosphate N-acetyltransferase: glmU (xcc-b100_3790).

## Other genes on the map
- galE (xcc-b100_3882): galE [K01784; EC 5.1.3.2]
- glf (xcc-b100_3884): glf [K01854; EC 5.4.99.9]
- gla (xcc-b100_4037): putatively exported UDP-glucuronate 4-epimerase [K08679; EC 5.1.3.6]

## Modules complete in this genome
- CMP-KDO biosynthesis, ribulose-5P => CMP-KDO (M00063)
- dTDP-L-Rha biosynthesis, Glc-1P => dTDP-L-Rha (M00793)
- GDP-6-deoxy-Tal biosynthesis, GDP-Man => GDP-6-deoxy-Tal (M01019)
